Streptomycin biosynthesis in Propionibacterium propionicum (strain F0230a)
Subsystem of Path2Models BMID000000142675, a genome-scale metabolic model of Propionibacterium propionicum (strain F0230a). It holds 4 reactions and 5 genes.
The model assigns no subsystems; reactions are grouped by the KEGG pathway of their KEGG reaction, so a group may be only a fragment of its pathway. Arrows are two-way because the pipeline did not curate directions.

1. ATP:D-glucose 6-phosphotransferase, EC 2.7.1.1, 2.7.1.2
   H(+) + beta-D-glucose 6-phosphate(2-) + ADP <=> ATP + D-glucopyranose  (intracellular)
   Genes: HMPREF9154_0309
   KEGG R00299

2. dTTP:alpha-D-glucose-1-phosphate thymidylyltransferase, EC 2.7.7.24, 2.7.7.33
   H(+) + diphosphate(3-) + dTDP-alpha-D-glucose <=> H(+) + dTTP(3-) + alpha-D-glucose 1-phosphate(2-)  (intracellular)
   Genes: HMPREF9154_2428
   KEGG R02328

3. alpha-D-Glucose 1-phosphate 1,6-phosphomutase, EC 5.4.2.2, 5.4.2.5
   beta-D-glucose 6-phosphate(2-) <=> alpha-D-glucose 1-phosphate(2-)  (intracellular)
   Genes: HMPREF9154_1435
   KEGG R08639

4. myo-Inositol:NAD+ 2-oxidoreductase, EC 1.1.1.18
   H(+) + NADH(2-) + 2,4,6/3,5-pentahydroxycyclohexanone <=> myo-inositol + NAD(+)  (intracellular)
   Genes: HMPREF9154_0128 or HMPREF9154_0169
   KEGG R01183